One subsystem of filtered-Reactions.tbl (DriesClose/Validation-PaRMMoSaHN), a genome-scale metabolic model of an organism or community that the file does not name: 12 reactions and 5 genes.

reaction | equation | compartment | EC | gene rule | PMID
2-phospho-D-glycerate hydro-lyase (phosphoenolpyruvate-forming) | 2-Phospho-D-glycerate <=> H2O + Phosphoenolpyruvate | cytosol | 4.2.1.11 | KDHFCO_01500 or KDHFCO_01505 or KDHFCO_03280 | -
ATP:pyruvate 2-O-phosphotransferase | H+ + ADP + Phosphoenolpyruvate => Pyruvate + ATP | cytosol | 2.7.1.40 | KDHFCO_05865 | -
GTP:pyruvate 2-O-phosphotransferase | H+ + Phosphoenolpyruvate + GDP => Pyruvate + GTP | cytosol | 2.7.1.40 | KDHFCO_05865 | -
CTP:pyruvate 2-O-phosphotransferase | H+ + Phosphoenolpyruvate + CDP => Pyruvate + CTP | cytosol | 2.7.1.40 | KDHFCO_05865 | -
UTP:pyruvate 2-O-phosphotransferase | H+ + UDP + Phosphoenolpyruvate => Pyruvate + UTP | cytosol | 2.7.1.40 | KDHFCO_05865 | -
ITP:pyruvate 2-O-phosphotransferase | H+ + Phosphoenolpyruvate + IDP => Pyruvate + ITP | cytosol | 2.7.1.40 | KDHFCO_05865 | -
dATP:pyruvate 2-O-phosphotransferase | H+ + Phosphoenolpyruvate + dADP => Pyruvate + dATP | cytosol | 2.7.1.40 | KDHFCO_05865 | -
dGTP:pyruvate 2-O-phosphotransferase | H+ + Phosphoenolpyruvate + dGDP => Pyruvate + dGTP | cytosol | 2.7.1.40 | KDHFCO_05865 | -
NTP:pyruvate O2-phosphotransferase | H+ + Phosphoenolpyruvate + NDP => Pyruvate + NTP | cytosol | 2.7.1.40 | KDHFCO_05865 | -
ATP:2-dehydro-3-deoxy-D-gluconate 6-phosphotransferase | ATP + 2-keto-3-deoxygluconate => H+ + ADP + 2-Keto-3-deoxy-6-phosphogluconate | cytosol | 2.7.1.178, 2.7.1.45 | KDHFCO_04515 | -
3-Phospho-D-erythronate hydro-lyase | 3-Phospho-D-erythronate <=> H2O + Phosphoenol-4-deoxy-3-tetrulosonate | cytosol | 4.2.1.11 | KDHFCO_01500 or KDHFCO_01505 or KDHFCO_03280 | -
ATP:2-dehydro-3-deoxy-D-gluconate 6-phosphotransferase | ATP + 2-keto-3-deoxygluconate => H+ + ADP + 2-Dehydro-3-deoxy-D-galactonate 6-phosphate | cytosol | 2.7.1.178, 2.7.1.45 | KDHFCO_04515 | -

Subsystem: Entner-Doudoroff pathway III (semi-phosphorylative)